KBase model GCF_000007845.1: Histidine metabolism
Organism: Bacillus anthracis str. Ames
16 reactions and 18 genes.
The model file names no subsystems; reactions are grouped by the subsystem or pathway that their identifiers have in BiGG, VMH, KEGG or MetaCyc, so a group may be only a fragment of its pathway.

- 2-Oxoglutarate + L-histidinol-phosphate <=> L-Glutamate + imidazole acetol-phosphate in the cytosol. 5-Amino-2-oxopentanoate:2-oxoglutarate aminotransferase (EC 2.6.1.9), encoded by BA_1539 and BA_2955.
- H2O + N-Formyl-L-glutamate <=> L-Glutamate + Formate in the cytosol. N-Formyl-L-glutamate amidohydrolase (EC 3.5.1.68), encoded by BA_1866.
- L-Glutamate + Formamide => H2O + N-Formimino-L-glutamate in the cytosol. N-Formimino-L-glutamate formiminohydrolase (EC 3.5.3.8), encoded by BA_3709.
- ATP + PRPP => PPi + H+ + Phosphoribosyl-ATP in the cytosol. 1-(5-phospho-D-ribosyl)-ATP:diphosphate phospho-alpha-D-ribosyl-transferase (EC 2.4.2.17), encoded by BA_1425 or BA_1424.
- H2O + Phosphoribosyl-ATP => PPi + 2 H+ + Phosphoribosyl-AMP in the cytosol. Phosphoribosyl-ATP pyrophosphohydrolase (EC 3.6.1.31), encoded by BA_1431 and BA_5872.
- H2O + Phosphoribosyl-AMP <=> phosphoribosylformiminoaicar-phosphate in the cytosol. 1-(5-phospho-D-ribosyl)-AMP 1,6-hydrolase (EC 3.5.4.19), encoded by BA_1431 and BA_5872.
- H+ + phosphoribosylformiminoaicar-phosphate <=> phosphoribulosylformimino-AICAR-phosphate in the cytosol. N-(5'-Phospho-D-ribosylformimino)-5-amino-1- (5''-phospho-D-ribosyl)-4-imidazolecarboxamide ketol-isomerase (EC 5.3.1.16), encoded by BA_1429.
- L-Glutamine + phosphoribulosylformimino-AICAR-phosphate => L-Glutamate + 2 H+ + D-erythro-imidazol-glycerol-phosphate + AICAR in the cytosol. Imidazole-glycerol-3-phosphate synthase (EC 2.4.2.-, 4.1.3.-, 4.3.2.10), encoded by BA_1430 and BA_1428.
- D-erythro-imidazol-glycerol-phosphate => H2O + imidazole acetol-phosphate in the cytosol. D-erythro-1-(Imidazol-4-yl)glycerol 3-phosphate hydro-lyase (EC 4.2.1.19), encoded by BA_1427.
- H2O + H+ + 4-Imidazolone-5-propanoate => N-Formimino-L-glutamate in the cytosol. 4-imidazolone-5-propanoate amidohydrolase (EC 3.5.2.7), encoded by BA_3710.
- H2O + NAD + Imidazole acetaldehyde => NADH + 2 H+ + 4-Imidazoleacetate in the cytosol. Imidazole acetaldehyde:NAD+ oxidoreductase (EC 1.2.1.3), encoded by BA_1296 and BA_3609.
- H+ + 4-Imidazolone-5-propanoate <=> H2O + Urocanate in the cytosol. 4,5-Dihydro-4-oxo-5-imidazolepropanoate hydro-lyase (EC 4.2.1.49), encoded by BA_3711.
- H2O + L-histidinol-phosphate => Phosphate + L-Histidinol in the cytosol. L-Histidinol-phosphate phosphohydrolase (EC 3.1.3.15), no gene assigned.
- NAD + L-Histidinol <=> NADH + H+ + L-Histidinal in the cytosol. L-Histidinol:NAD+ oxidoreductase (EC 1.1.1.23), encoded by BA_1426.
- H2O + NAD + L-Histidinal => NADH + 2 H+ + L-Histidine in the cytosol. L-Histidinal:NAD+ oxidoreductase (EC 1.1.1.23), encoded by BA_1426.
- L-Histidine => NH3 + Urocanate in the cytosol. L-histidine ammonia-lyase (urocanate-forming) (EC 4.3.1.3), encoded by BA_3712.